Cardiolipin Biosynthesis CL(i-15:0/i-17:0/24:0/i-24:0) (PW550120)

Organism: Mus musculus
Category: Metabolic
Propagated by homology from PW477979

Summary:
Cardiolipin (CL) is an important component of the inner mitochondrial membrane where it constitutes about 20% of the total lipid composition. It is essential for the optimal function of numerous enzymes that are involved in mitochondrial energy metabolism (Wikipedia). Cardiolipin biosynthesis occurs mainly in the mitochondria, but there also exists an alternative synthesis route for CDP-diacylglycerol that takes place in the endoplasmic reticulum. This second route may supplement this pathway. All membrane-localized enzymes are coloured dark green in the image. First, dihydroxyacetone phosphate (or glycerone phosphate) from glycolysis is used by the cytosolic enzyme glycerol-3-phosphate dehydrogenase [NAD(+)] to synthesize sn-glycerol 3-phosphate. Second, the mitochondrial outer membrane enzyme glycerol-3-phosphate acyltransferase esterifies an acyl-group to the sn-1 position of sn-glycerol 3-phosphate to form 1-acyl-sn-glycerol 3-phosphate (lysophosphatidic acid or LPA). Third, the enzyme 1-acyl-sn-glycerol-3-phosphate acyltransferase converts LPA into phosphatidic acid (PA or 1,2-diacyl-sn-glycerol 3-phosphate) by esterifying an acyl-group to the sn-2 position of the glycerol backbone. PA is then transferred to the inner mitochondrial membrane to continue cardiolipin synthesis. Fourth, magnesium-dependent phosphatidate cytidylyltransferase catalyzes the conversion of PA into CDP-diacylglycerol. Fifth, CDP-diacylglycerol--glycerol-3-phosphate 3-phosphatidyltransferase synthesizes phosphatidylglycerophosphate (PGP). Sixth, phosphatidylglycerophosphatase and protein-tyrosine phosphatase dephosphorylates PGP to form phosphatidylglycerol (PG). Last, cardiolipin synthase catalyzes the synthesis of cardiolipin by transferring a phosphatidyl group from a second CDP-diacylglycerol to PG. It requires a divalent metal cation cofactor.

Proteins:
Glycerol-3-phosphate dehydrogenase [NAD(+)], cytoplasmic (Gpd1, P13707); Glycerol-3-phosphate dehydrogenase [NAD(+)], cytoplasmic (Gpd1, Q5DTS5); 1-Acyl-sn-glycerol-3-phosphate acyltransferase epsilon (Agpat5, Q9D1E8); 1-acyl-sn-glycerol-3-phosphate acyltransferase epsilon (Agpat5, Q8CGN6); Phosphatidate cytidylyltransferase 2 (Cds2, Q99L43); Phosphatidate cytidylyltransferase 2 (Cds2, Q6NSU1); CDP-diacylglycerol--glycerol-3-phosphate 3-phosphatidyltransferase, mitochondrial (Pgs1, Q8BHF7); CDP-diacylglycerol--glycerol-3-phosphate 3-phosphatidyltransferase, mitochondrial (Pgs1, Q8R4R7); Phosphatidylglycerophosphatase and protein-tyrosine phosphatase 1 (Ptpmt1, Q66GT5); Phosphatidylglycerophosphatase and protein-tyrosine phosphatase 1 (Ptpmt1, Q9D622); Glycerol-3-phosphate acyltransferase; Cardiolipin synthase

Genes in the diagram:
Gpam, Crls1

Metabolites:
CDP-DG(i-15:0/i-17:0); Coenzyme A; Cytidine monophosphate; Cytidine triphosphate; Dihydroxyacetone phosphate; Glycerol 3-phosphate; Hydrogen Ion; Isoheptadecanoyl-CoA; Isopentadecanoyl-CoA; LysoPA(i-15:0/0:0); NAD; NADH; PA(i-15:0/i-17:0); PG(16:0/16:0); Phosphate; Pyrophosphate; Water

Reactions among these elements:
1. Dihydroxyacetone phosphate + NADH => Glycerol 3-phosphate + NAD; enzyme: Glycerol-3-phosphate dehydrogenase [NAD(+)], cytoplasmic (Gpd1)
2. Isopentadecanoyl-CoA + Glycerol 3-phosphate => Coenzyme A + LysoPA(i-15:0/0:0); enzyme: Glycerol-3-phosphate acyltransferase